One subsystem of Lactobacillus rhamnosus strain Lrh6 (Tjmoutinho/Lactobacillus), a genome-scale metabolic model of Lacticaseibacillus rhamnosus: 11 reactions and 7 genes.
The model file names no subsystems; reactions are grouped by the subsystem or pathway that their identifiers have in BiGG, VMH, KEGG or MetaCyc, so a group may be only a fragment of its pathway.

1. 5-methyltetrahydrofolate:NADP+ oxidoreductase, EC 1.5.1.20
   NADP + 5-Methyltetrahydrofolate <=> NADPH + H+ + 5-10-Methylenetetrahydrofolate  (cytosol)
   Genes: 47715_._153_._peg_._2427

2. 5,10-methylenetetrahydrofolate:NADP+ oxidoreductase, EC 1.5.1.5
   NADP + 5-10-Methylenetetrahydrofolate <=> NADPH + 5-10-Methenyltetrahydrofolate  (cytosol)
   Genes: 47715_._153_._peg_._727 and 47715_._153_._peg_._727

3. 5,10-Methenyltetrahydrofolate 5-hydrolase(decyclizing), EC 3.5.4.9
   H2O + 5-10-Methenyltetrahydrofolate <=> H+ + 10-Formyltetrahydrofolate  (cytosol)
   Genes: 47715_._153_._peg_._1148 or (47715_._153_._peg_._727 and 47715_._153_._peg_._727)

4. Formate:tetrahydrofolate ligase (ADP-forming), EC 6.3.4.3
   ATP + Formate + Tetrahydrofolate <=> ADP + Phosphate + 10-Formyltetrahydrofolate  (cytosol)
   Genes: 47715_._153_._peg_._1148

5. rxn03005, EC 2.1.2.2
   2 H+ + Tetrahydrofolate + N-Formyl-GAR <=> H2O + 5-10-Methenyltetrahydrofolate + GAR  (cytosol)
   Genes: 47715_._153_._peg_._2674

6. S-Aminomethyldihydrolipoylprotein:(6S)-tetrahydrofolate aminomethyltransferase (ammonia-forming), EC 2.1.2.10
   H2O + 5-10-Methenyltetrahydrofolate <=> H+ + 5-Formyltetrahydrofolate  (cytosol)
   Genes: 47715_._153_._peg_._2674

7. 5-Formyltetrahydrofolate:L-glutamate N-formiminotransferase, EC 2.1.2.5
   L-Glutamate + 5-Formyltetrahydrofolate <=> H+ + Tetrahydrofolate + N-Formyl-L-glutamate  (cytosol)
   Genes: 47715_._153_._peg_._978

8. 5,6,7,8-Tetrahydrofolate:NADP+ oxidoreductase, EC 1.5.1.3
   NADP + Tetrahydrofolate <=> NADPH + H+ + Dihydrofolate  (cytosol)
   Genes: 47715_._153_._peg_._698

9. Dihydrofolate:NADP+ oxidoreductase, EC 1.5.1.3
   NADP + Dihydrofolate <=> NADPH + H+ + Folate  (cytosol)
   Genes: 47715_._153_._peg_._698

10. 5-Formyltetrahydrofolate cyclo-ligase (ADP-forming), EC 6.3.3.2
   ATP + 5-Formyltetrahydrofolate => ADP + Phosphate + 5-10-Methenyltetrahydrofolate  (cytosol)
   Genes: 47715_._153_._peg_._2382

11. 5-methyltetrahydrofolate:NAD+ oxidoreductase, EC 1.5.1.20
   NAD + 5-Methyltetrahydrofolate <=> NADH + H+ + 5-10-Methylenetetrahydrofolate  (cytosol)
   Genes: 47715_._153_._peg_._2427

Subsystem: One carbon pool by folate